Transport, extracellular in Enterococcus faecalis Com1 (part 1 of 2)
Subsystem of AGORA2 Enterococcus faecalis Com1, a genome-scale metabolic model of Enterococcus faecalis Com1, version 2.01. It holds 175 reactions and 194 genes.

1. 1,5-Diaminopentane (cadaverine) export
   1,5-Diaminopentane [cytosol] -> 1,5-Diaminopentane [extracellular space]

2. 2-Oxobutanoate transport via proton symport, reversible
   2-Oxobutanoate [extracellular space] + H+ [extracellular space] <-> 2-Oxobutanoate [cytosol] + H+ [cytosol]

3. 4-aminobenzoic acid transport via proton symport
   4-Aminobenzoate [extracellular space] + H+ [extracellular space] -> 4-Aminobenzoate [cytosol] + H+ [cytosol]

4. 5-Fluorouracil transport via Faciliated Diffusion
   5-Fluorouracil [extracellular space] <-> 5-Fluorouracil [cytosol]

5. Acetaldehyde Reversible Transport
   Acetaldehyde [extracellular space] <-> Acetaldehyde [cytosol]

6. N-acetylglucosamine transport via proton symport irreversible
   N-acetyl-D-glucosamine [extracellular space] + H+ [extracellular space] -> N-acetyl-D-glucosamine [cytosol] + H+ [cytosol]

7. N-Acetyl-D-glucosamine transport via PEP:Pyr PTS, EC 2.7.1.69
   N-acetyl-D-glucosamine [extracellular space] + Phosphoenolpyruvate [cytosol] -> N-acetyl-D-glucosamine 6-phosphate(2-) [cytosol] + Pyruvate [cytosol]
   Genes: unknown gene and (UO1_RS10935 or UO1_RS06180 or UO1_RS06175) and (UO1_RS10935 or UO1_RS06180 or UO1_RS06175) and UO1_RS07050

8. Transport of Pyruvate Reversible via Proton Symport
   H+ [extracellular space] + Pyruvate [extracellular space] <-> H+ [cytosol] + Pyruvate [cytosol]

9. R acetoin diffusion
   (R)-Acetoin [extracellular space] <-> (R)-Acetoin [cytosol]

10. acetate transporter
   Acetate [extracellular space] <-> Acetate [cytosol]

11. adenine transport in via proton symport
   Adenine [extracellular space] + H+ [extracellular space] -> Adenine [cytosol] + H+ [cytosol]

12. Adenosine Transport Cnt3
   Adenosine [extracellular space] + H+ [extracellular space] <-> Adenosine [cytosol] + H+ [cytosol]

13. Adenosylcobalamin transport via ABC system
   Adenosylcobalamin [extracellular space] + ATP [cytosol] + H2O [cytosol] -> Adenosylcobalamin [cytosol] + ADP [cytosol] + H+ [cytosol] + phosphate [cytosol]
   Genes: 1158671.3.1560_54.peg or 1158671.3.1561_56.peg or 1158671.3.1562_55.peg

14. L-alanyl-L-aspartate transport via ABC system
   L-alanyl-L-aspartate [extracellular space] + ATP [cytosol] + H2O [cytosol] -> ADP [cytosol] + L-alanyl-L-aspartate [cytosol] + H+ [cytosol] + phosphate [cytosol]
   Genes: (UO1_RS17265 or UO1_RS08120) or (UO1_RS17255 or UO1_RS08110) or (UO1_RS08115 or UO1_RS17270) or (UO1_RS17250 or UO1_RS08095 or UO1_RS09130 or UO1_RS10925 or UO1_RS16950 or UO1_RS03990 or UO1_RS12245 or UO1_RS07650 or UO1_RS15410 or UO1_RS17135)

15. L-alanyl-L-glutamine transport via ABC system
   L-alanyl-L-glutamine [extracellular space] + ATP [cytosol] + H2O [cytosol] -> ADP [cytosol] + L-alanyl-L-glutamine [cytosol] + H+ [cytosol] + phosphate [cytosol]
   Genes: (UO1_RS08120 or UO1_RS17265) or (UO1_RS08110 or UO1_RS17255) or (UO1_RS17270 or UO1_RS08115) or (UO1_RS17135 or UO1_RS15410 or UO1_RS07650 or UO1_RS12245 or UO1_RS03990 or UO1_RS16950 or UO1_RS10925 or UO1_RS09130 or UO1_RS08095 or UO1_RS17250)

16. L-alanyl-L-glutamate transport via ABC system
   L-alanyl-L-glutamate [extracellular space] + ATP [cytosol] + H2O [cytosol] -> ADP [cytosol] + L-alanyl-L-glutamate [cytosol] + H+ [cytosol] + phosphate [cytosol]
   Genes: (UO1_RS17265 or UO1_RS08120) or (UO1_RS17255 or UO1_RS08110) or (UO1_RS08115 or UO1_RS17270) or (UO1_RS08095 or UO1_RS17250 or UO1_RS16950 or UO1_RS03990 or UO1_RS09130 or UO1_RS10925 or UO1_RS12245 or UO1_RS15410 or UO1_RS17135 or UO1_RS07650)

17. L-alanylglycine transport via ABC system
   L-alanylglycine [extracellular space] + ATP [cytosol] + H2O [cytosol] -> ADP [cytosol] + L-alanylglycine [cytosol] + H+ [cytosol] + phosphate [cytosol]
   Genes: (UO1_RS08120 or UO1_RS17265) or (UO1_RS08110 or UO1_RS17255) or (UO1_RS08115 or UO1_RS17270) or (UO1_RS12245 or UO1_RS07650 or UO1_RS15410 or UO1_RS17135 or UO1_RS17250 or UO1_RS08095 or UO1_RS10925 or UO1_RS09130 or UO1_RS03990 or UO1_RS16950)

18. L-alanyl-L-histidine transport via ABC system
   L-alanyl-L-histidine [extracellular space] + ATP [cytosol] + H2O [cytosol] -> ADP [cytosol] + L-alanyl-L-histidine [cytosol] + H+ [cytosol] + phosphate [cytosol]
   Genes: (UO1_RS08120 or UO1_RS17265) or (UO1_RS08110 or UO1_RS17255) or (UO1_RS08115 or UO1_RS17270) or (UO1_RS17250 or UO1_RS08095 or UO1_RS10925 or UO1_RS09130 or UO1_RS16950 or UO1_RS03990 or UO1_RS12245 or UO1_RS07650 or UO1_RS15410 or UO1_RS17135)

19. L-alanyl-L-leucine transport via ABC system
   L-alanyl-L-leucine [extracellular space] + ATP [cytosol] + H2O [cytosol] -> ADP [cytosol] + L-alanyl-L-leucine [cytosol] + H+ [cytosol] + phosphate [cytosol]
   Genes: (UO1_RS17265 or UO1_RS08120) or (UO1_RS17255 or UO1_RS08110) or (UO1_RS17270 or UO1_RS08115) or (UO1_RS08095 or UO1_RS17250 or UO1_RS16950 or UO1_RS03990 or UO1_RS09130 or UO1_RS10925 or UO1_RS12245 or UO1_RS17135 or UO1_RS15410 or UO1_RS07650)

20. Transport of Alanine via Pat4
   L-alanine [extracellular space] <-> L-alanine [cytosol]
   Genes: 1158671.3.1127.peg

21. L-alanyl-L-threonine transport via ABC system
   L-alanyl-L-threonine [extracellular space] + ATP [cytosol] + H2O [cytosol] -> ADP [cytosol] + L-alanyl-L-threonine [cytosol] + H+ [cytosol] + phosphate [cytosol]
   Genes: (UO1_RS08120 or UO1_RS17265) or (UO1_RS08110 or UO1_RS17255) or (UO1_RS08115 or UO1_RS17270) or (UO1_RS03990 or UO1_RS16950 or UO1_RS09130 or UO1_RS10925 or UO1_RS08095 or UO1_RS17250 or UO1_RS17135 or UO1_RS15410 or UO1_RS07650 or UO1_RS12245)

22. Allatoin transport in via proton symport
   Allantoin [extracellular space] + H+ [extracellular space] <-> Allantoin [cytosol] + H+ [cytosol]
   Genes: UO1_RS17970 or UO1_RS16760

23. arbutin transport via PEP:Pyr PTS
   Arbutin [extracellular space] + Phosphoenolpyruvate [cytosol] -> Arbutin 6-phosphate [cytosol] + Pyruvate [cytosol]
   Genes: (UO1_RS05205 or UO1_RS14820 or UO1_RS11360) and unknown gene and UO1_RS07050 and (UO1_RS05205 or UO1_RS11360 or UO1_RS14820) and (UO1_RS14820 or UO1_RS11360 or UO1_RS05205)

24. L-arabinose transport via ABC system, EC 3.6.3.17
   L-arabinose [extracellular space] + ATP [cytosol] + H2O [cytosol] -> ADP [cytosol] + L-arabinose [cytosol] + H+ [cytosol] + phosphate [cytosol]
   Genes: (UO1_RS13690 and UO1_RS13695 and UO1_RS13700) or UO1_RS08250

25. L-arginine transport via ABC system, EC 3.6.3.21
   L-arginine [extracellular space] + ATP [cytosol] + H2O [cytosol] -> ADP [cytosol] + L-arginine [cytosol] + H+ [cytosol] + phosphate [cytosol]
   Genes: 1158671.3.293_30.peg

26. Y+Lat2 Utilized Transport
   L-arginine [extracellular space] + Ornithine [cytosol] <-> L-arginine [cytosol] + Ornithine [extracellular space]
   Genes: 1158671.3.145.peg

27. L arginine transport in via proton symport
   L-arginine [extracellular space] + H+ [extracellular space] -> L-arginine [cytosol] + H+ [cytosol]

28. arsenobetaine transport in via ABC system
   Arsenobetaine [extracellular space] + ATP [cytosol] + H2O [cytosol] -> ADP [cytosol] + Arsenobetaine [cytosol] + H+ [cytosol] + phosphate [cytosol]
   Genes: UO1_RS15025 and UO1_RS15020 and UO1_RS15025

29. L-asparagine reversible transport via proton symport
   L-asparagine [extracellular space] + H+ [extracellular space] <-> L-asparagine [cytosol] + H+ [cytosol]

30. L-aspartate reversible transport via proton symport
   L-aspartate [extracellular space] + H+ [extracellular space] <-> L-aspartate [cytosol] + H+ [cytosol]

31. Calcium transport via proton antiport, irreversible
   calcium(2+) [extracellular space] + H+ [cytosol] -> calcium(2+) [cytosol] + H+ [extracellular space]

32. Cob(1)alamin transport via ABC system, EC 3.6.3.33
   ATP [cytosol] + Cob(I)alamin [extracellular space] + H2O [cytosol] -> ADP [cytosol] + Cob(I)alamin [cytosol] + H+ [cytosol] + phosphate [cytosol]
   Genes: UO1_RS11515 and UO1_RS11505 and UO1_RS11510 and unknown gene

33. Cob(II)alamin transport via ABC system
   ATP [cytosol] + Cob(II)alamin [extracellular space] + H2O [cytosol] -> ADP [cytosol] + Cob(II)alamin [cytosol] + H+ [cytosol] + phosphate [cytosol]
   Genes: UO1_RS11505 and UO1_RS11510 and UO1_RS11515

34. cadmium transport out via ABC system, EC 3.6.3.3, 3.6.3.46
   ATP [cytosol] + Cadmium [cytosol] + H2O [cytosol] -> ADP [cytosol] + Cadmium [extracellular space] + H+ [cytosol] + phosphate [cytosol]
   Genes: UO1_RS07945 or UO1_RS14940 or UO1_RS05340 or UO1_RS10730 or UO1_RS07410

35. cellobiose transport via PEPPyr PTS
   cellobiose [extracellular space] + Phosphoenolpyruvate [cytosol] -> 6-Phospho-beta-D-glucosyl-(1,4)-D-glucose [cytosol] + Pyruvate [cytosol]
   Genes: ((UO1_RS09550 or UO1_RS16795 or UO1_RS07770 or UO1_RS08625 or UO1_RS08655 or UO1_RS05315 or UO1_RS10995) and UO1_RS08650) or (UO1_RS08645 or UO1_RS12130 or UO1_RS08620 or UO1_RS09545)

36. L-cysteinylglycine transport via ABC system
   ATP [cytosol] + L-cysteinylglycine [extracellular space] + H2O [cytosol] -> ADP [cytosol] + L-cysteinylglycine [cytosol] + H+ [cytosol] + phosphate [cytosol]
   Genes: (UO1_RS17265 or UO1_RS08120) or (UO1_RS08110 or UO1_RS17255) or (UO1_RS17270 or UO1_RS08115) or (UO1_RS12245 or UO1_RS17135 or UO1_RS15410 or UO1_RS07650 or UO1_RS08095 or UO1_RS17250 or UO1_RS03990 or UO1_RS16950 or UO1_RS10925 or UO1_RS09130)

37. choline transport via ABC system
   ATP [cytosol] + Choline [extracellular space] + H2O [cytosol] -> ADP [cytosol] + Choline [cytosol] + H+ [cytosol] + phosphate [cytosol]
   Genes: UO1_RS07910 and UO1_RS07905 and UO1_RS07895 and UO1_RS07900

38. Choline ABC transport
   ATP [cytosol] + Choline sulfate [extracellular space] + H2O [cytosol] -> ADP [cytosol] + Choline sulfate [cytosol] + H+ [cytosol] + phosphate [cytosol]
   Genes: UO1_RS07905 and UO1_RS07895 and UO1_RS07900 and UO1_RS07910

39. citrate transport in via proton symport
   Citrate [extracellular space] + H+ [extracellular space] -> Citrate [cytosol] + H+ [cytosol]

40. CO2 Transporter via Diffusion
   CO2 [extracellular space] <-> CO2 [cytosol]

41. cobalt transport in/out via permease (no H+)
   Co2+ [cytosol] <-> Co2+ [extracellular space]
   Genes: UO1_RS08485

42. L-carnitine transport via ABC system
   ATP [cytosol] + L-Carnitine [extracellular space] + H2O [cytosol] -> ADP [cytosol] + L-Carnitine [cytosol] + H+ [cytosol] + phosphate [cytosol]
   Genes: UO1_RS07905 and UO1_RS07895 and UO1_RS07900 and UO1_RS07910

43. cytosine transport in via proton symport
   cytosine [extracellular space] + H+ [extracellular space] -> cytosine [cytosol] + H+ [cytosol]
   Genes: UO1_RS17970

44. Crotono-betaine ABC transport
   ATP [cytosol] + crotonobetaine [extracellular space] + H2O [cytosol] -> ADP [cytosol] + crotonobetaine [cytosol] + H+ [cytosol] + phosphate [cytosol]
   Genes: UO1_RS15025 and UO1_RS15025 and UO1_RS15020

45. L-cysteine reversible transport via proton symport
   L-cysteine [extracellular space] + H+ [extracellular space] <-> L-cysteine [cytosol] + H+ [cytosol]

46. Gemcitabine (2,2-difluorodeoxycytidine) Purine nucleoside ABC transporter
   ATP [cytosol] + Gemcitabine [extracellular space] + H2O [cytosol] -> ADP [cytosol] + Gemcitabine [cytosol] + H+ [cytosol] + phosphate [cytosol]
   Genes: 1158671.3.226_22.peg or 1158671.3.227_22.peg or 1158671.3.228_23.peg or 1158671.3.229_24.peg or 1158671.3.230_25.peg

47. 2,2-Difluorodeoxyuridine export
   2,2-Difluorodeoxyuridine [cytosol] -> 2,2-Difluorodeoxyuridine [extracellular space]
   Genes: 1158671.3.226_22.peg or 1158671.3.227_22.peg or 1158671.3.228_23.peg or 1158671.3.229_24.peg or 1158671.3.230_25.peg

48. L-Dopa/Dopamine antiport
   L-dopa [extracellular space] + Dopamine [cytosol] <-> L-dopa [cytosol] + Dopamine [extracellular space]
   Genes: 1158671.3.602.peg

49. L-Dopa/Dopamine antiport via Na+ and proton
   L-dopa [extracellular space] + Dopamine [cytosol] + H+ [cytosol] + Sodium [extracellular space] <-> L-dopa [cytosol] + Dopamine [extracellular space] + H+ [extracellular space] + Sodium [cytosol]
   Genes: 1158671.3.603.peg

50. Deoxyribose transport via ABC system
   ATP [cytosol] + 2-deoxy-D-ribose [extracellular space] + H2O [cytosol] -> ADP [cytosol] + 2-deoxy-D-ribose [cytosol] + H+ [cytosol] + phosphate [cytosol]
   Genes: unknown genes and UO1_RS16575

51. Ethanolamine transport in via proton symport
   Ethanolamine [extracellular space] + H+ [extracellular space] -> Ethanolamine [cytosol] + H+ [cytosol]
   Genes: UO1_RS11415

52. ethanol reversible transport via proton symport
   Ethanol [extracellular space] + H+ [extracellular space] <-> Ethanol [cytosol] + H+ [cytosol]

53. 5-fluorocytosine transport via Faciliated Diffusion
   5-Fluorocytosine [extracellular space] <-> 5-Fluorocytosine [cytosol]

54. iron (II) transport via ABC system
   ATP [cytosol] + Fe2+ [extracellular space] + H2O [cytosol] -> ADP [cytosol] + Fe2+ [cytosol] + H+ [cytosol] + phosphate [cytosol]
   Genes: UO1_RS05920

55. iron (III) transport via ABC system, EC 3.6.3.30
   ATP [cytosol] + Fe3+ [extracellular space] + H2O [cytosol] -> ADP [cytosol] + Fe3+ [cytosol] + H+ [cytosol] + phosphate [cytosol]

56. Ferrichrome transport via ABC module
   ATP [cytosol] + Ferrichrome [extracellular space] + H2O [cytosol] -> ADP [cytosol] + Ferrichrome [cytosol] + H+ [cytosol] + phosphate [cytosol]
   Genes: (unknown gene and (UO1_RS17150 or UO1_RS17155) and UO1_RS17145) or unknown genes and UO1_RS04680)

57. Folate Transport by ABCa11
   ATP [cytosol] + Folate [cytosol] + H2O [cytosol] -> ADP [cytosol] + Folate [extracellular space] + H+ [cytosol] + phosphate [cytosol]
   Genes: 1158671.3.933_25.peg

58. Folate secretion
   Folate [cytosol] -> Folate [extracellular space]

59. formate transport in via proton symport
   Formate [extracellular space] + H+ [extracellular space] <-> Formate [cytosol] + H+ [cytosol]
   Genes: UO1_RS17085 or UO1_RS10665

60. D-fructose transport via PEP:Pyr PTS
   D-Fructose [extracellular space] + Phosphoenolpyruvate [cytosol] -> D-Fructose 1-phosphate [cytosol] + Pyruvate [cytosol]
   Genes: UO1_RS07080 and unknown gene and UO1_RS07050 and UO1_RS07080 and UO1_RS07080

61. Transport of D-Fructose via Uniport
   D-Fructose [extracellular space] <-> D-Fructose [cytosol]

62. Galactitol transport via PEP:Pyr PTS
   galactitol [extracellular space] + Phosphoenolpyruvate [cytosol] -> Galactitol 1-phosphate [cytosol] + Pyruvate [cytosol]
   Genes: (UO1_RS12660 or UO1_RS12625 or UO1_RS16245 or UO1_RS12695) and unknown gene and UO1_RS07050 and (UO1_RS12700 or UO1_RS12635 or UO1_RS12650) and (UO1_RS12630 or UO1_RS12690 or UO1_RS08830)

63. D-galactose transport via ABC system, EC 3.6.3.17
   ATP [cytosol] + D-Galactose [extracellular space] + H2O [cytosol] -> ADP [cytosol] + D-Galactose [cytosol] + H+ [cytosol] + phosphate [cytosol]

64. D-glucosamine transport via PEP:Pyr PTS
   D-Glucosamine [extracellular space] + Phosphoenolpyruvate [cytosol] -> D-Glucosamine 6-phosphate [cytosol] + Pyruvate [cytosol]
   Genes: unknown gene and UO1_RS07050

65. gbbtn[c] ABC transport
   ATP [cytosol] + gamma-butyrobetaine [extracellular space] + H2O [cytosol] -> ADP [cytosol] + gamma-butyrobetaine [cytosol] + H+ [cytosol] + phosphate [cytosol]
   Genes: UO1_RS15025 and UO1_RS15020 and UO1_RS15025

66. D-gluconate transport via proton symport, reversible
   D-gluconate [extracellular space] + H+ [extracellular space] <-> D-gluconate [cytosol] + H+ [cytosol]

67. D-glucose transport via ABC system, EC 3.6.3.17
   ATP [cytosol] + D-glucose [extracellular space] + H2O [cytosol] -> ADP [cytosol] + D-glucose [cytosol] + H+ [cytosol] + phosphate [cytosol]
   Genes: (UO1_RS13690 and UO1_RS13695 and UO1_RS13700) or UO1_RS08250

68. D-glucose transport via PEP:Pyr PTS
   D-glucose [extracellular space] + Phosphoenolpyruvate [cytosol] -> D-Glucose 6-phosphate [cytosol] + Pyruvate [cytosol]
   Genes: unknown genes and UO1_RS14235) or (UO1_RS07050 and unknown genes and UO1_RS14235 and unknown gene) or ((UO1_RS08345 or UO1_RS03840) and (UO1_RS08345 or UO1_RS03840))

69. L-glutamine transport via ABC system, EC 3.6.3.21
   ATP [cytosol] + L-glutamine [extracellular space] + H2O [cytosol] -> ADP [cytosol] + L-glutamine [cytosol] + H+ [cytosol] + phosphate [cytosol]
   Genes: 1158671.3.1593_24.peg

70. L-glutamate transport via proton symport, reversible
   L-glutamate [extracellular space] + H+ [extracellular space] <-> L-glutamate [cytosol] + H+ [cytosol]
   Genes: UO1_RS05500

71. Glycyl-L-asparagine transport via ABC system
   ATP [cytosol] + Glycyl-L-asparagine [extracellular space] + H2O [cytosol] -> ADP [cytosol] + Glycyl-L-asparagine [cytosol] + H+ [cytosol] + phosphate [cytosol]
   Genes: (UO1_RS17265 or UO1_RS08120) or (UO1_RS17255 or UO1_RS08110) or (UO1_RS08115 or UO1_RS17270) or (UO1_RS07650 or UO1_RS17135 or UO1_RS15410 or UO1_RS12245 or UO1_RS10925 or UO1_RS09130 or UO1_RS16950 or UO1_RS03990 or UO1_RS17250 or UO1_RS08095)

72. Glycyl-L-aspartate transport via ABC system
   ATP [cytosol] + Glycyl-L-aspartate [extracellular space] + H2O [cytosol] -> ADP [cytosol] + Glycyl-L-aspartate [cytosol] + H+ [cytosol] + phosphate [cytosol]
   Genes: (UO1_RS08120 or UO1_RS17265) or (UO1_RS17255 or UO1_RS08110) or (UO1_RS08115 or UO1_RS17270) or (UO1_RS15410 or UO1_RS17135 or UO1_RS07650 or UO1_RS12245 or UO1_RS16950 or UO1_RS03990 or UO1_RS10925 or UO1_RS09130 or UO1_RS08095 or UO1_RS17250)

73. Glycine betaine transport via ABC system
   ATP [cytosol] + glycine betaine [extracellular space] + H2O [cytosol] -> ADP [cytosol] + glycine betaine [cytosol] + H+ [cytosol] + phosphate [cytosol]
   Genes: (UO1_RS15025 and UO1_RS15025 and UO1_RS15020) or UO1_RS06860 or UO1_RS06865 or UO1_RS15020

74. Gly-Cys ABC transporter
   ATP [cytosol] + Gly-Cys [extracellular space] + H2O [cytosol] -> ADP [cytosol] + Gly-Cys [cytosol] + H+ [cytosol] + phosphate [cytosol]
   Genes: (UO1_RS17265 or UO1_RS08120) or (UO1_RS17255 or UO1_RS08110) or (UO1_RS08115 or UO1_RS17270) or (UO1_RS12245 or UO1_RS15410 or UO1_RS17135 or UO1_RS07650 or UO1_RS08095 or UO1_RS17250 or UO1_RS16950 or UO1_RS03990 or UO1_RS10925 or UO1_RS09130)

75. Glycerol Transport via Channel
   Glycerol [cytosol] <-> Glycerol [extracellular space]
   Genes: UO1_RS12880 or UO1_RS12480

76. Glycyl-L-glutamine transport via ABC system
   ATP [cytosol] + Glycyl-L-glutamine [extracellular space] + H2O [cytosol] -> ADP [cytosol] + Glycyl-L-glutamine [cytosol] + H+ [cytosol] + phosphate [cytosol]
   Genes: (UO1_RS08120 or UO1_RS17265) or (UO1_RS08110 or UO1_RS17255) or (UO1_RS08115 or UO1_RS17270) or (UO1_RS17250 or UO1_RS08095 or UO1_RS10925 or UO1_RS09130 or UO1_RS03990 or UO1_RS16950 or UO1_RS12245 or UO1_RS07650 or UO1_RS17135 or UO1_RS15410)

77. Glycyl-L-glutamate transport via ABC system
   ATP [cytosol] + Glycyl-L-glutamate [extracellular space] + H2O [cytosol] -> ADP [cytosol] + Glycyl-L-glutamate [cytosol] + H+ [cytosol] + phosphate [cytosol]
   Genes: (UO1_RS08120 or UO1_RS17265) or (UO1_RS17255 or UO1_RS08110) or (UO1_RS17270 or UO1_RS08115) or (UO1_RS12245 or UO1_RS07650 or UO1_RS15410 or UO1_RS17135 or UO1_RS17250 or UO1_RS08095 or UO1_RS10925 or UO1_RS09130 or UO1_RS16950 or UO1_RS03990)

78. Transport of Glycylleucine by the Apical Pept1 Amino Acid Transporters
   Glycylleucine [extracellular space] + H+ [extracellular space] -> Glycylleucine [cytosol] + H+ [cytosol]
   Genes: (UO1_RS08120 or UO1_RS17265) or (UO1_RS08110 or UO1_RS17255) or (UO1_RS08115 or UO1_RS17270) or (UO1_RS12245 or UO1_RS07650 or UO1_RS17135 or UO1_RS15410 or UO1_RS17250 or UO1_RS08095 or UO1_RS09130 or UO1_RS10925 or UO1_RS16950 or UO1_RS03990)

79. Glycyl-L-methionine transport via ABC system
   ATP [cytosol] + Glycyl-L-methionine [extracellular space] + H2O [cytosol] -> ADP [cytosol] + Glycyl-L-methionine [cytosol] + H+ [cytosol] + phosphate [cytosol]
   Genes: (UO1_RS17265 or UO1_RS08120) or (UO1_RS08110 or UO1_RS17255) or (UO1_RS08115 or UO1_RS17270) or (UO1_RS12245 or UO1_RS07650 or UO1_RS15410 or UO1_RS17135 or UO1_RS17250 or UO1_RS08095 or UO1_RS10925 or UO1_RS09130 or UO1_RS16950 or UO1_RS03990)

80. Glycyl-L-phenylalanine transport via ABC system
   ATP [cytosol] + Glycylphenylalanine [extracellular space] + H2O [cytosol] -> ADP [cytosol] + Glycylphenylalanine [cytosol] + H+ [cytosol] + phosphate [cytosol]
   Genes: (UO1_RS08120 or UO1_RS17265) or (UO1_RS17255 or UO1_RS08110) or (UO1_RS17270 or UO1_RS08115) or (UO1_RS08095 or UO1_RS17250 or UO1_RS16950 or UO1_RS03990 or UO1_RS10925 or UO1_RS09130 or UO1_RS12245 or UO1_RS15410 or UO1_RS17135 or UO1_RS07650)